BiGGr 562_29032: Nucleotide Metabolism
Organism: Escherichia coli (genome 562.29032)
9 reactions and 9 genes.
The model file names no subsystems; reactions are grouped by the subsystem or pathway that their identifiers have in BiGG, VMH, KEGG or MetaCyc, so a group may be only a fragment of its pathway.

1. cytidine kinase (GTP)
   cytidine + GTP(4-) -> cytidine 5'-monophosphate(2-) + GDP(3-) + hydron  (cytosol)
   Genes: KEJEIIOB_03318

2. deoxyuridine phosphorylase
   2'-deoxyuridine + phosphate <-> 2-deoxy-alpha-D-ribose 1-phosphate(2-) + uracil  (cytosol)
   Genes: KEJEIIOB_01001 or KEJEIIOB_00999

3. purine-nucleoside phosphorylase (Deoxyadenosine)
   2'-deoxyadenosine + phosphate <-> 2-deoxy-alpha-D-ribose 1-phosphate(2-) + adenine  (cytosol)
   Genes: KEJEIIOB_00999

4. uridine kinase (ATP:Uridine)
   ATP(4-) + uridine -> ADP(3-) + hydron + uridine 5'-monophosphate(2-)  (cytosol)
   Genes: KEJEIIOB_03318

5. Nucleoside triphosphate pyrophosphorylase (gtp)
   GTP(4-) + H2O -> guanosine 5'-monophosphate(2-) + hydron + diphosphate(3-)  (cytosol)
   Genes: KEJEIIOB_00886 or KEJEIIOB_02600

6. ADPribose diphosphatase
   ADP-D-ribose(2-) + H2O -> adenosine 5'-monophosphate(2-) + 2 hydron + D-ribofuranose 5-phosphate(2-)  (cytosol)
   Genes: KEJEIIOB_02002 or KEJEIIOB_02348

7. Nucleoside triphosphate pyrophosphorylase (itp)
   H2O + ITP(4-) -> hydron + IMP(2-) + diphosphate(3-)  (cytosol)
   Genes: KEJEIIOB_02440

8. Nucleoside triphosphate pyrophosphorylase (xtp)
   H2O + XTP(4-) -> hydron + diphosphate(3-) + 5'-xanthylate(2-)  (cytosol)
   Genes: KEJEIIOB_02440

9. pyridoxamine kinase
   ATP(4-) + pyridoxaminium(1+) -> ADP(3-) + hydron + pyridoxamine 5'-phosphate(1-)  (cytosol)
   Genes: KEJEIIOB_02962